# Cardiolipin Biosynthesis CL(15:0/15:0/16:0/20:1(13Z)) (PW011409)

Organism: Saccharomyces cerevisiae S288C
Source: YMDB

## Reactions of these enzymes among the pathway's metabolites
1. PA(15:0/15:0) + Hydrogen Ion + Cytidine triphosphate => Pyrophosphate + CDP-DG(15:0/15:0); enzyme: Phosphatidate cytidylyltransferase (CDS1), Phosphatidate cytidylyltransferase, mitochondrial (TAM41)
2. CDP-DG(15:0/15:0) + Glycerol 3-phosphate => PGP(15:0/15:0) + Hydrogen Ion + Cytidine monophosphate; enzyme: CDP-diacylglycerol--glycerol-3-phosphate 3-phosphatidyltransferase (PGS1)
3. PGP(15:0/15:0) + Water => Phosphate + PG(15:0/15:0); enzyme: Phosphatidylglycerophosphatase GEP4, mitochondrial (GEP4)
4. PG(15:0/15:0) + CDP-DG(16:0/20:1(13Z)) => Cytidine monophosphate + Hydrogen Ion + CL(15:0/15:0/16:0/20:1(13Z)); enzyme: Cardiolipin synthase (CRD1)
5. CL(15:0/15:0/16:0/20:1(13Z)) => 1-MLCL(0:0/15:0/15:0/16:0); enzyme: Cld1p (N1P9W4)
6. 2-MLCL(15:0/15:0/16:0/0:0) => CL(15:0/15:0/16:0/20:1(13Z)); enzyme: Taz1p (N1NWI7)

## Proteins
Probable 1-acyl-sn-glycerol-3-phosphate acyltransferase (SLC1, YDL052C, P33333); Glycerol-3-phosphate O-acyltransferase 1 (GPT1, YBL011W, P32784); Glycerol-3-phosphate O-acyltransferase 2 (GPT2, YKR067W, P36148); Lysophospholipid acyltransferase (ALE1, YOR175C, Q08548); CDP-diacylglycerol--glycerol-3-phosphate 3-phosphatidyltransferase (PGS1, YCL004W, P25578); Phosphatidate cytidylyltransferase (CDS1, YBR029C, P38221); Cardiolipin synthase (CRD1, YDL142C, Q07560); Lipase 5 (TGL5, YOR081C, Q12043); Lipase 4 (TGL4, YKR089C, P36165); Phosphatidylglycerophosphatase GEP4, mitochondrial (GEP4, YHR100C, P38812); Taz1p (N1NWI7); Cld1p (N1P9W4); Mitochondrial distribution and morphology protein 35 (MDM35, YKL053C-A, O60200); Mitochondrial distribution and morphology protein 10 (MDM10, YAL010C, P18409); Maintenance of mitochondrial morphology protein 1 (MMM1, YLL006W, P41800); Mitochondrial distribution and morphology protein 34 (MDM34, YGL219C, P53083); Phosphatidate cytidylyltransferase, mitochondrial (TAM41, YGR046W, P53230); Protein UPS1, mitochondrial (UPS1, YLR193C, Q05776); Lysophosphatidic acid:oleoyl-CoA acyltransferase 1 (LOA1, YPR139C, Q06508); Mitochondrial distribution and morphology protein 12 (MDM12, YOL009C, Q92328)

## Metabolites
Coenzyme A; Glycerol 3-phosphate; Pyrophosphate; LPA(16:0/0:0); Cytidine triphosphate; Palmityl-CoA; Dihydroxyacetone phosphate; Cytidine monophosphate; NADPH; NADP; hexadec-2-enoyl-CoA; palmitoyl-CoA; hydron; water; phosphate; PA(16:0/16:1(9Z)); CL(15:0/15:0/16:0/20:1(13Z)); 1-MLCL(0:0/15:0/15:0/16:0); 2-MLCL(15:0/15:0/16:0/0:0); CDP-DG(15:0/15:0); CDP-DG(16:0/20:1(13Z)); PA(15:0/15:0); PGP(15:0/15:0); PG(15:0/15:0); Glycerone phosphate